Vancomycin resistance - Candidate division SR1 bacterium RAAC1_SR1_1
KEGG pathway srb01502
Organism: Candidate division SR1 bacterium RAAC1_SR1_1 (Prokaryotes > Bacteria > Bacteria incertae sedis > unclassified Absconditabacteria)
Projected from a reference pathway through KEGG orthologs, so not all of it need apply to this organism.
Only part of this genome's gene assignments is listed here.
Class: Human Diseases > Drug resistance: antimicrobial

## Genes
  mraY (P148_SR1C001G0057): phospho-N-acetylmuramoyl-pentapeptide-transferase [K01000; EC 2.7.8.13]
  P148_SR1C001G0962: hypothetical protein [K07260; EC 3.4.17.14]
